One subsystem of Lactobacillus plantarum strain RI-505 (Tjmoutinho/Lactobacillus), a genome-scale metabolic model of Lactiplantibacillus plantarum: 8 reactions and 6 genes.
The model file names no subsystems; reactions are grouped by the subsystem or pathway that their identifiers have in BiGG, VMH, KEGG or MetaCyc, so a group may be only a fragment of its pathway.

1. D-ribulose 5-phosphate formate-lyase (L-3,4-dihydroxybutan-2-one 4-phosphate-forming), EC 4.1.99.12
   D-Ribulose5-phosphate → Formate + H+ + 3-4-dihydroxy-2-butanone4-phosphate  (cytosol)
   Genes: 1590_._381_._peg_._2996 and 1590_._381_._peg_._2996

2. 5-amino-6-(D-ribitylamino)uracil butanedionetransferase, EC 2.5.1.78
   4--1-D-Ribitylamino-5-aminouracil + 3-4-dihydroxy-2-butanone4-phosphate ⇌ 2 H2O + Phosphate + H+ + 6-7-Dimethyl-8--1-D-ribityllumazine  (cytosol)
   Genes: 1590_._381_._peg_._2997

3. 6,7-Dimethyl-8-(1-D-ribityl)lumazine:6,7-dimethyl-8-(1-D-ribityl)lumazine 2,3-butanediyltransferase, EC 2.5.1.9
   H+ + 2 6-7-Dimethyl-8--1-D-ribityllumazine → Riboflavin + 4--1-D-Ribitylamino-5-aminouracil  (cytosol)
   Genes: 1590_._381_._peg_._2995

4. ATP:riboflavin 5'-phosphotransferase, EC 2.7.1.26
   ATP + Riboflavin ⇌ ADP + FMN + H+  (cytosol)
   Genes: (1590_._381_._peg_._1020 or 1590_._381_._peg_._2284) and (1590_._381_._peg_._1020 or 1590_._381_._peg_._2284)

5. ATP:FMN adenylyltransferase, EC 2.7.7.2
   ATP + FMN → PPi + FAD  (cytosol)
   Genes: (1590_._381_._peg_._1020 or 1590_._381_._peg_._2284) and (1590_._381_._peg_._1020 or 1590_._381_._peg_._2284)

6. GTP 7,8-8,9-dihydrolase (diphosphate-forming), EC 3.5.4.25
   3 H2O + GTP → PPi + Formate + 3 H+ + 2,5-Diamino-6-(5'-phosphoribosylamino)-4-pyrimidineone  (cytosol)
   Genes: 1590_._381_._peg_._2996

7. 2,5-Diamino-6-hydroxy-4-(5-phosphoribosylamino)-pyrimidine 2-aminohydrolase, EC 3.5.4.26
   H2O + H+ + 2,5-Diamino-6-(5'-phosphoribosylamino)-4-pyrimidineone → NH3 + 5-Amino-6--5-phosphoribosylaminouracil  (cytosol)
   Genes: 1590_._381_._peg_._2994 and 1590_._381_._peg_._2994

8. 5-amino-6-(5-phosphoribitylamino)uracil:NADP+ 1'-oxidoreductase, EC 1.1.1.193
   NADP + 5-Amino-6--5-phosphoribitylaminouracil ⇌ NADPH + H+ + 5-Amino-6--5-phosphoribosylaminouracil  (cytosol)
   Genes: 1590_._381_._peg_._2994 or 1590_._381_._peg_._2994

Genes: 1590_._381_._peg_._2996, 1590_._381_._peg_._1020, 1590_._381_._peg_._2284, 1590_._381_._peg_._2997, 1590_._381_._peg_._2995, 1590_._381_._peg_._2994

Subsystem: Riboflavin metabolism